One subsystem of 2702.442 (emmamglass/bacterialvaginosis_interactions), a genome-scale metabolic model of Gardnerella vaginalis: 6 reactions and 11 genes.
The model file names no subsystems; reactions are grouped by the subsystem or pathway that their identifiers have in BiGG, VMH, KEGG or MetaCyc, so a group may be only a fragment of its pathway.
Identifiers like cth:Cthe_0390 are KEGG genes, often of other species, which seem to stand in for this genome's matching genes.

1. Hexokinase, EC 2.7.1.1, 2.7.1.2
   ATP + D-Glucose <=> D-glucose-6-phosphate + ADP + H+  (cytosol)
   Genes: cth:Cthe_0390 or tto:Thethe_01622 or art:Arth_0580 or pmo:Pmob_0855 or gvg:HMPREF0421_20897 or gvh:HMPREF9231_0053

2. Dttp:Alpha-D-Glucose-1-Phosphate Thymidylyltransferase, EC 2.7.7.24
   TTP + Glucose-1-phosphate <=> PPi + dTDPglucose  (cytosol)
   Genes: gvg:HMPREF0421_20399

3. Dtdp-Glucose 4,6-Dehydratase, EC 4.2.1.46
   dTDPglucose => H2O + dTDP-4-oxo-6-deoxy-D-glucose  (cytosol)
   Genes: gvh:HMPREF9231_1155

4. dTDP-4-dehydro-6-deoxy-D-glucose 3,5-epimerase, EC 5.1.3.13
   dTDP-4-oxo-6-deoxy-D-glucose <=> dTDP-4-oxo-L-rhamnose  (cytosol)
   Genes: mhos:CXR34_13810

5. 1D-myo-inositol-3-phosphate lyase (isomerizing), EC 5.5.1.4
   6-O-phosphonato-alpha-D-glucopyranose => Inositol 3-phosphate  (cytosol)
   Genes: gvh:HMPREF9231_1287

6. Myo-Inositol-1(Or 4)-Monophosphatase, EC 3.1.3.25
   Inositol 3-phosphate + H2O => Phosphate + L-Inositol  (cytosol)
   Genes: gvg:HMPREF0421_20796

Subsystem: Streptomycin biosynthesis